# Cardiolipin Biosynthesis CL(18:1(9Z)/20:3(11Z,14Z,17Z)/22:6(4Z,7Z,10Z,13Z,16Z,19Z)/22:5(4Z,7Z,10Z,13Z,16Z)) (SMP0215532)

Organism: Homo sapiens
Category: Metabolite Pathway / Metabolic

## Summary
Cardiolipin (CL) is an important component of the inner mitochondrial membrane where it constitutes about 20% of the total lipid composition. It is essential for the optimal function of numerous enzymes that are involved in mitochondrial energy metabolism (Wikipedia). Cardiolipin biosynthesis occurs mainly in the mitochondria, but there also exists an alternative synthesis route for CDP-diacylglycerol that takes place in the endoplasmic reticulum. This second route may supplement this pathway. All membrane-localized enzymes are coloured dark green in the image. First, dihydroxyacetone phosphate (or glycerone phosphate) from glycolysis is used by the cytosolic enzyme glycerol-3-phosphate dehydrogenase [NAD(+)] to synthesize sn-glycerol 3-phosphate. Second, the mitochondrial outer membrane enzyme glycerol-3-phosphate acyltransferase esterifies an acyl-group to the sn-1 position of sn-glycerol 3-phosphate to form 1-acyl-sn-glycerol 3-phosphate (lysophosphatidic acid or LPA). Third, the enzyme 1-acyl-sn-glycerol-3-phosphate acyltransferase converts LPA into phosphatidic acid (PA or 1,2-diacyl-sn-glycerol 3-phosphate) by esterifying an acyl-group to the sn-2 position of the glycerol backbone. PA is then transferred to the inner mitochondrial membrane to continue cardiolipin synthesis. Fourth, magnesium-dependent phosphatidate cytidylyltransferase catalyzes the conversion of PA into CDP-diacylglycerol. Fifth, CDP-diacylglycerol--glycerol-3-phosphate 3-phosphatidyltransferase synthesizes phosphatidylglycerophosphate (PGP). Sixth, phosphatidylglycerophosphatase and protein-tyrosine phosphatase dephosphorylates PGP to form phosphatidylglycerol (PG). Last, cardiolipin synthase catalyzes the synthesis of cardiolipin by transferring a phosphatidyl group from a second CDP-diacylglycerol to PG. It requires a divalent metal cation cofactor.

## Proteins
Glycerol-3-phosphate dehydrogenase [NAD(+)], cytoplasmic (GPD1, P21695); 1-Acyl-sn-glycerol-3-phosphate acyltransferase epsilon (AGPAT5, Q9NUQ2); Phosphatidate cytidylyltransferase 2 (CDS2, O95674); CDP-diacylglycerol--glycerol-3-phosphate 3-phosphatidyltransferase, mitochondrial (PGS1, Q32NB8); Phosphatidylglycerophosphatase and protein-tyrosine phosphatase 1 (PTPMT1, Q8WUK0); Cardiolipin synthase (CRLS1, Q9UJA2); Glycerol-3-phosphate acyltransferase

## Genes in the diagram
GPAM

## Metabolites
CDP-DG(22:6(4Z,7Z,10Z,13Z,16Z,19Z)/22:5(4Z,7Z,10Z,13Z,16Z)); Coenzyme A; Cytidine monophosphate; Cytidine triphosphate; Dihydroxyacetone phosphate; Eicosatrienoyl-CoA; Glycerol 3-phosphate; Hydrogen Ion; LysoPA(18:1(9Z)/0:0); NAD; NADH; Oleoyl-CoA; PG(16:0/16:0); Phosphate; Pyrophosphate; Water

## Reactions among these elements
1. Dihydroxyacetone phosphate + NADH => Glycerol 3-phosphate + NAD; catalyst: Glycerol-3-phosphate dehydrogenase [NAD(+)], cytoplasmic (GPD1)
2. Oleoyl-CoA + Glycerol 3-phosphate => Coenzyme A + LysoPA(18:1(9Z)/0:0); catalyst: Glycerol-3-phosphate acyltransferase (GPAM), glycerol-3-phosphate acyltransferase

## References
PMID 16678169, PMID 21173190, PMID 22409430, PMID 18238778, PMID 16460752, PMID 24549054, PMID 7772607, PMID 14702039, PMID 17974005